# Biosynthesis of nucleotide sugars - Rossellomorea sp. y25
KEGG pathway ross01250
Organism: Rossellomorea sp. y25 (Prokaryotes > Bacteria > Bacilli > Rossellomorea)
Genes are placed on KEGG's reference pathway by orthology. The organism may not use every step.
Class: Pathway map

UDP-MurNAc biosynthesis, Fru-6P => UDP-MurNAc (module M00995, complete in this genome):
Step 1: D-Fructose 6-phosphate => D-Glucosamine 6-phosphate. L-Glutamine + D-Fructose 6-phosphate <=> L-Glutamate + D-Glucosamine 6-phosphate (R00768, EC 2.6.1.16). Catalysed by glutamine---fructose-6-phosphate transaminase (isomerizing): glmS (V2W31_01045).
Step 2: D-Glucosamine 6-phosphate => alpha-D-Glucosamine 1-phosphate. alpha-D-Glucosamine 1-phosphate <=> D-Glucosamine 6-phosphate (R02060, EC 5.4.2.10). Catalysed by phosphoglucosamine mutase: glmM (V2W31_01040).
Step 3: alpha-D-Glucosamine 1-phosphate => N-Acetyl-alpha-D-glucosamine 1-phosphate. Acetyl-CoA + alpha-D-Glucosamine 1-phosphate <=> CoA + N-Acetyl-alpha-D-glucosamine 1-phosphate (R05332, EC 2.3.1.157). Catalysed by bifunctional UDP-N-acetylglucosamine pyrophosphorylase / glucosamine-1-phosphate N-acetyltransferase: glmU (V2W31_00325).
Step 4: N-Acetyl-alpha-D-glucosamine 1-phosphate => UDP-N-acetyl-alpha-D-glucosamine. UTP + N-Acetyl-alpha-D-glucosamine 1-phosphate <=> Diphosphate + UDP-N-acetyl-alpha-D-glucosamine (R00416, EC 2.7.7.23). Catalysed by bifunctional UDP-N-acetylglucosamine pyrophosphorylase / glucosamine-1-phosphate N-acetyltransferase: glmU.
Step 5: UDP-N-acetyl-alpha-D-glucosamine => UDP-N-acetyl-3-(1-carboxyvinyl)-D-glucosamine. Phosphoenolpyruvate + UDP-N-acetyl-alpha-D-glucosamine <=> UDP-N-acetyl-3-(1-carboxyvinyl)-D-glucosamine + Orthophosphate (R00660, EC 2.5.1.7). Catalysed by UDP-N-acetylglucosamine 1-carboxyvinyltransferase: murA (V2W31_22015), V2W31_22170.
Step 6: UDP-N-acetyl-3-(1-carboxyvinyl)-D-glucosamine => UDP-N-acetylmuramate. UDP-N-acetylmuramate + NAD+ <=> UDP-N-acetyl-3-(1-carboxyvinyl)-D-glucosamine + NADH + H+ (R03191, EC 1.3.1.98). Catalysed by UDP-N-acetylmuramate dehydrogenase: murB (V2W31_20425). Alternatively: UDP-N-acetylmuramate + NADP+ <=> UDP-N-acetyl-3-(1-carboxyvinyl)-D-glucosamine + NADPH + H+ (R03192, EC 1.3.1.98). Catalysed by UDP-N-acetylmuramate dehydrogenase: murB.

UDP-L-FucNAc biosynthesis, UDP-GlcNAc => UDP-L-FucNAc (module M00923, complete in this genome):
Step 1: UDP-N-acetyl-alpha-D-glucosamine => UDP-2-acetamido-2,6-dideoxy-beta-L-arabino-hexos-4-ulose. UDP-N-acetyl-alpha-D-glucosamine <=> UDP-2-acetamido-2,6-dideoxy-beta-L-arabino-hexos-4-ulose + H2O (R09697, EC 4.2.1.115). Catalysed by UDP-N-acetylglucosamine 4,6-dehydratase: V2W31_21715.
Step 2: UDP-2-acetamido-2,6-dideoxy-beta-L-arabino-hexos-4-ulose <=> UDP-2-acetamido-2,6-dideoxy-beta-L-lyxo-4-hexulose (R12553, EC 1.1.1.367). Catalysed by UDP-2-acetamido-2,6-beta-L-arabino-hexul-4-ose reductase: V2W31_21710.
Step 3: UDP-2-acetamido-2,6-dideoxy-beta-L-lyxo-4-hexulose => UDP-2-acetamido-2,6-dideoxy-beta-L-talose. UDP-2-acetamido-2,6-dideoxy-beta-L-lyxo-4-hexulose + NADPH + H+ <=> UDP-2-acetamido-2,6-dideoxy-beta-L-talose + NADP+ (R12552, EC 1.1.1.367). Catalysed by UDP-2-acetamido-2,6-beta-L-arabino-hexul-4-ose reductase: V2W31_21710.
Step 4: UDP-2-acetamido-2,6-dideoxy-beta-L-talose <=> UDP-N-acetyl-beta-L-fucosamine (R10676, EC 5.1.3.28). Catalysed by UDP-N-acetyl-L-fucosamine synthase: wecB (V2W31_21705).

UDP-Glc biosynthesis, Glc => UDP-Glc (module M00549, complete in this genome):
Step 1: alpha-D-Glucose => alpha-D-Glucose 6-phosphate. ATP + alpha-D-Glucose <=> ADP + alpha-D-Glucose 6-phosphate (R01786, EC 2.7.1.2). Catalysed by glucokinase: V2W31_15150, V2W31_21390, V2W31_21485, V2W31_21510.
Step 2: alpha-D-Glucose 6-phosphate => D-Glucose 1-phosphate. D-Glucose 1-phosphate <=> alpha-D-Glucose 6-phosphate (R00959, EC 5.4.2.2). Catalysed by phosphoglucomutase: V2W31_07130.
Step 3: D-Glucose 1-phosphate => UDP-glucose. UTP + D-Glucose 1-phosphate <=> Diphosphate + UDP-glucose (R00289, EC 2.7.7.9). Catalysed by UTP--glucose-1-phosphate uridylyltransferase: galU (V2W31_20615), galU (V2W31_21735).

UDP-GlcA/GalA biosynthesis, UDP-Glc => UDP-GlcA => UDP-GalA (module M00999, complete in this genome):
Step 1: UDP-glucose => UDP-glucuronate. UDP-glucose + H2O + 2 NAD+ <=> UDP-glucuronate + 2 NADH + 2 H+ (R00286, EC 1.1.1.22). Catalysed by UDPglucose 6-dehydrogenase: V2W31_20610, V2W31_21670.
Step 2: UDP-glucuronate <=> UDP-D-galacturonate (R01385, EC 5.1.3.6). Catalysed by UDP-glucuronate 4-epimerase: V2W31_16700.

Further reactions:
UDP-N-acetyl-alpha-D-glucosamine => UDP-2-acetamido-4-dehydro-2,6-dideoxyglucose. UDP-N-acetyl-alpha-D-glucosamine <=> UDP-2-acetamido-4-dehydro-2,6-dideoxyglucose + H2O (R10266, EC 4.2.1.135). Catalysed by UDP-N-acetylglucosamine 4,6-dehydratase: V2W31_21740.
D-glycero-beta-D-manno-Heptose 1,7-bisphosphate => D-glycero-beta-D-manno-Heptose 1-phosphate. D-glycero-beta-D-manno-Heptose 1,7-bisphosphate + H2O <=> D-glycero-beta-D-manno-Heptose 1-phosphate + Orthophosphate (R05647, EC 3.1.3.82). Catalysed by D-glycero-D-manno-heptose 1,7-bisphosphate phosphatase: V2W31_12630.
D-Glucose 1-phosphate => dTDP-glucose. dTTP + D-Glucose 1-phosphate <=> Diphosphate + dTDP-glucose (R02328, EC 2.7.7.24). Catalysed by glucose-1-phosphate thymidylyltransferase: rfbA (V2W31_11350).
D-Fructose 6-phosphate <=> D-Mannose 6-phosphate. D-Mannose 6-phosphate <=> D-Fructose 6-phosphate (R00772, EC 5.3.1.8). Catalysed by mannose-6-phosphate isomerase: manA (V2W31_21535), manA (V2W31_21600).
D-glycero-alpha-D-manno-Heptose 1,7-bisphosphate => D-glycero-alpha-D-manno-Heptose 1-phosphate. D-glycero-alpha-D-manno-Heptose 1,7-bisphosphate + H2O <=> D-glycero-alpha-D-manno-Heptose 1-phosphate + Orthophosphate (R09771, EC 3.1.3.83). Catalysed by D-glycero-D-manno-heptose 1,7-bisphosphate phosphatase: V2W31_12630.
1,6-Anhydro-N-acetyl-beta-muramate => N-Acetylmuramic acid 6-phosphate. ATP + 1,6-Anhydro-N-acetyl-beta-muramate + H2O <=> ADP + N-Acetylmuramic acid 6-phosphate (R12755, EC 2.7.1.170). Catalysed by anhydro-N-acetylmuramic acid kinase: anmK (V2W31_06190).
UDP-glucose <=> UDP-alpha-D-galactose (R00291, EC 5.1.3.2). Catalysed by UDP-glucose 4-epimerase: V2W31_20695.
D-Glucose 1-phosphate => ADP-glucose. ATP + D-Glucose 1-phosphate <=> Diphosphate + ADP-glucose (R00948, EC 2.7.7.27). Catalysed by glucose-1-phosphate adenylyltransferase: V2W31_18585, V2W31_18590.
alpha-D-Glucose 6-phosphate <=> D-Fructose 6-phosphate (R13199, EC 5.3.1.9). Catalysed by glucose-6-phosphate isomerase: V2W31_18850.
D-Fructose => D-Fructose 6-phosphate. ATP + D-Fructose <=> ADP + D-Fructose 6-phosphate (R00760, EC 2.7.1.4). Catalysed by fructokinase: V2W31_05240, V2W31_18785, V2W31_21540.

Modules complete in this genome:
UDP-Glc biosynthesis, Glc => UDP-Glc (M00549)
UDP-L-FucNAc biosynthesis, UDP-GlcNAc => UDP-L-FucNAc (M00923)
UDP-GlcNAc biosynthesis, prokaryotes, Fru-6P => UDP-GlcNAc (M00909)
UDP-MurNAc biosynthesis, Fru-6P => UDP-MurNAc (M00995)
UDP-GlcA/GalA biosynthesis, UDP-Glc => UDP-GlcA => UDP-GalA (M00999)
